Methionine Metabolism in an organism or community that the file does not name
Subsystem of P2_D12 (Mvgnu/glyclact), a genome-scale metabolic model of an organism or community that the file does not name. It holds 28 reactions and 30 genes.
The model file names no subsystems; reactions are grouped by the subsystem or pathway that their identifiers have in BiGG, VMH, KEGG or MetaCyc, so a group may be only a fragment of its pathway.

reaction | equation | compartment | EC | gene rule | PMID
O acetylhomoserine  thiol  lyase | O Acetyl L homoserine + Hydrogen sulfide -> Acetate + H+ + L-Homocysteine | cytosol | 2.5.1.49 | JOLBCOOK_00384 | -
Metb1 (rev) | O Acetyl L homoserine + L-Cysteine <-> Acetate + L-Cystathionine + H+ | cytosol | 2.5.1.48 | JOLBCOOK_00384 | -
Cystathionine g lyase | L-Cystathionine + H2O -> 2-Oxobutanoate + L-Cysteine + Ammonium | cytosol | 4.4.1.1 | JOLBCOOK_00384 | -
O-succinylhomoserine lyase (L-cysteine) | L-Cysteine + O-Succinyl-L-homoserine -> L-Cystathionine + H+ + Succinate | cytosol | 2.5.1.48 | JOLBCOOK_00384 or JOLBCOOK_03928 | -
Cystathionine b-lyase | L-Cystathionine + H2O -> L-Homocysteine + Ammonium + Pyruvate | cytosol | 4.4.1.8 | JOLBCOOK_00078 or JOLBCOOK_00574 or JOLBCOOK_03017 | -
Cystathionine beta synthase | L-Homocysteine + L-Serine -> L-Cystathionine + H2O | cytosol | 4.2.1.22 | JOLBCOOK_02515 | -
Homocysteine S-methyltransferase | S-Adenosyl-L-methionine + L-Homocysteine -> S-Adenosyl-L-homocysteine + H+ + L-Methionine | cytosol | 2.1.1.10 | JOLBCOOK_01519 or JOLBCOOK_02515 | -
S-adenosylhomocysteine nucleosidase | S-Adenosyl-L-homocysteine + H2O -> Adenine + S-Ribosyl-L-homocysteine | cytosol | 3.2.2.9 | JOLBCOOK_01440 or JOLBCOOK_01441 | -
S-ribosylhomocysteine cleavage enzyme | S-Ribosyl-L-homocysteine -> 4,5-dihydroxy-2,3-pentanedione + L-Homocysteine | cytosol | 4.4.1.21 | JOLBCOOK_04469 | -
Autoinducer-2 kinase | ATP + 4,5-dihydroxy-2,3-pentanedione -> ADP + (4S)-4-hydroxy-5-phosphonooxypentane-2,3-dione + H+ | cytosol | - | JOLBCOOK_00244 | -
Phospho-AI-2 isomerase | (4S)-4-hydroxy-5-phosphonooxypentane-2,3-dione -> 3-hydroxy-5-phosphonooxypentane-2,4-dione | cytosol | - | JOLBCOOK_00251 | -
3-hydroxy-2,4-pentadione 5-phosphate thiolase | CoA + 3-hydroxy-5-phosphonooxypentane-2,4-dione -> Acetyl-CoA + Dihydroxyacetone phosphate | cytosol | - | JOLBCOOK_00250 | -
4,5-dihydroxy-2,3-pentanedione cyclization (spontaneous) | 4,5-dihydroxy-2,3-pentanedione -> (2R,4S)-2-methyl-2,4-dihydroxydihydrofuran-3-one | cytosol | - | none (spontaneous) | -
(2R,4S)-2-methyl-2,3,3,4-tetrahydroxytetrahydrofuran synthesis (spontaneous) | H2O + (2R,4S)-2-methyl-2,4-dihydroxydihydrofuran-3-one -> (2R,4S)-2-methyl-2,3,3,4-tetrahydroxytetrahydrofuran | cytosol | - | none (spontaneous) | -
Homocysteine Methyltransferase | L-Homocysteine + S-Methyl-L-methionine -> H+ + 2 L-Methionine | cytosol | 2.1.1.10 | JOLBCOOK_02515 | -
Methionine transaminase | 4-Methylthio-2-oxobutanoate + L-Glutamate <-> 2-Oxoglutarate + H+ + L-Methionine | cytosol | 2.6.1.5, 2.6.1.57 | JOLBCOOK_03218 | -
Methionine adenosyltransferase | ATP + H2O + L-Methionine -> S-Adenosyl-L-methionine + Phosphate + Diphosphate | cytosol | 2.5.1.6 | JOLBCOOK_01367 | -
Cytosine 5 methyltransferase | S-Adenosyl-L-methionine + Cytosine <-> 5-Methylcytosine + S-Adenosyl-L-homocysteine + H+ | cytosol | 2.1.1.37 | - | -
Methionine g lyase | H2O + L-Methionine -> 2-Oxobutanoate + Methanethiol + Ammonium | cytosol | 4.4.1.11 | JOLBCOOK_02275 | -
MS_1 | L-Homocysteine + 5 Methyltetrahydropteroyltri L glutamate C25H36N8O12 <-> Tetrahydropteroyltri L glutamate C24H34N8O12 + L-Methionine | cytosol | - | - | -
Methionine synthase | 5-Methyltetrahydrofolate + L-Homocysteine -> H+ + L-Methionine + 5,6,7,8-Tetrahydrofolate | cytosol | 2.1.1.13 | JOLBCOOK_01246 or JOLBCOOK_02607 or JOLBCOOK_03187 or JOLBCOOK_03748 | -
5 methyltetrahydropteroyltriglutamate homocysteine S methyltransferase | L-Homocysteine + 5 Methyltetrahydropteroyltri L glutamate C25H36N8O12 -> Tetrahydropteroyltri L glutamate C24H34N8O12 + L-Methionine | cytosol | 2.1.1.14 | JOLBCOOK_01246 | -
O-succinylhomoserine lyase (H2S) | Hydrogen sulfide + O-Succinyl-L-homoserine <-> H+ + L-Homocysteine + Succinate | cytosol | 2.5.1.-, 2.5.1.48 | JOLBCOOK_00384 | -
Acireductone dioxygenase | 1,2-Dihydroxy-5-(methylthio)pent-1-en-3-one + O2 -> 4-Methylthio-2-oxobutanoate + Formate + H+ | cytosol | 1.13.11.54 | - | -
Homoserine O-succinyltransferase | L-Homoserine + Succinyl-CoA -> CoA + O-Succinyl-L-homoserine | cytosol | 2.3.1.46 | JOLBCOOK_03182 | -
O succinylhomoserine lyase  elimination   reversible | H2O + O-Succinyl-L-homoserine -> 2-Oxobutanoate + H+ + Ammonium + Succinate | cytosol | 2.5.1.48, 4.2.99.9 | JOLBCOOK_00384 | -
L-methionine-S-oxide reductase | L-Methionine Sulfoxide + Reduced thioredoxin -> H2O + L-Methionine + Oxidized thioredoxin | cytosol | 1.8.4.13, 1.8.4.14 | JOLBCOOK_01141 or JOLBCOOK_02316 or JOLBCOOK_03402 or JOLBCOOK_03815 or JOLBCOOK_03951 or (JOLBCOOK_01141 and JOLBCOOK_02316) or (JOLBCOOK_03149 and JOLBCOOK_03815) or (JOLBCOOK_03149 and JOLBCOOK_03951) | -
L-methionine-R-sulfoxide reductase | L-methionine-R-sulfoxide + Reduced thioredoxin -> H2O + L-Methionine + Oxidized thioredoxin | cytosol | 1.8.4.14 | JOLBCOOK_01141 or JOLBCOOK_02316 or JOLBCOOK_03401 or JOLBCOOK_03402 or JOLBCOOK_03815 or JOLBCOOK_03951 or (JOLBCOOK_00643 and JOLBCOOK_03815) or (JOLBCOOK_00643 and JOLBCOOK_03951) or (JOLBCOOK_01141 and JOLBCOOK_02316) or (JOLBCOOK_01676 and JOLBCOOK_03815) or (JOLBCOOK_01676 and JOLBCOOK_03951) | -